Model Exported from COBRA Toolbox (emilpaulitz/PCM): Fructose and mannose metabolism
Organism: an organism or community that the file does not name
13 reactions and 5 genes.

reaction | equation | compartment | EC | gene rule | PMID
R00756_EXP_1: ATP:D-fructose-6-phosphate 1-phosphotransferase | Adenosine 5-triphosphate + H+, proton + D-Fructose 6-phosphate + 0.226403 prot_G00476 -> Adenosine 5-diphosphate + Fructose 1,6-bisphosphate | chloroplast | 2.7.1.11 | ATYo_0_2G21980 | -
R00756_EXP_2: ATP:D-fructose-6-phosphate 1-phosphotransferase | Adenosine 5-triphosphate + H+, proton + D-Fructose 6-phosphate + 0.226306 prot_G01247 -> Adenosine 5-diphosphate + Fructose 1,6-bisphosphate | chloroplast | 2.7.1.11 | ATYo_0_5G60240 | -
R00760: ATP:D-fructose 6-phosphotransferase | Adenosine 5-triphosphate + H+, proton + D-Fructose + 0.00129479 prot_Q9C524 -> Adenosine 5-diphosphate + D-Fructose 6-phosphate | chloroplast | 2.7.1.1, 2.7.1.4 | At1g66430 | -
R00772_REV: D-mannose-6-phosphate aldose-ketose-isomerase (reversible) | D-Fructose 6-phosphate + 0.447846 prot_standard -> 2 H+, proton + D-Mannose 6-phosphate | chloroplast | 5.3.1.8 | - | -
R00772: D-mannose-6-phosphate aldose-ketose-isomerase | 2 H+, proton + D-Mannose 6-phosphate + 0.447846 prot_standard -> D-Fructose 6-phosphate | chloroplast | 5.3.1.8 | - | -
R00883: GDP:D-mannose-1-phosphate guanylyltransferase | H+, proton + D-Mannose 1-phosphate + Guanosine diphosphate + 0.447846 prot_standard -> Orthophosphate + GDP-mannose | chloroplast | 2.7.7.22 | - | -
R00888: GDP-alpha-D-mannose 4,6-hydro-lyase (GDP-4-dehydro-alpha-D-rhamnose-forming); | GDP-mannose + 1.28653 prot_Q9SNY3 -> H2O, water + GDP-4-dehydro-6-deoxy-D-mannose | chloroplast | 4.2.1.47 | At5g66280 | -
R05692: GDP-L-fucose:NADP+ 4-oxidoreductase (3,5-epimerizing) | Nicotinamide adenine dinucleotide phosphate - reduced + H+, proton + GDP-4-dehydro-6-deoxy-D-mannose + 0.447846 prot_standard -> Nicotinamide adenine dinucleotide phosphate + GDP-L-fucose | chloroplast | 1.1.1.271 | - | -
R00885: GTP:alpha-D-mannose-1-phosphate guanylyltransferase | H+, proton + D-Mannose 1-phosphate + Guanosine triphosphate + 0.447846 prot_standard -> Diphosphate, Pyrophosphate + GDP-mannose | chloroplast | 2.7.7.13 | - | -
R01818: D-mannose 6-phosphate 1,6-phosphomutase | 2 H+, proton + D-Mannose 6-phosphate + 0.447846 prot_standard -> D-Mannose 1-phosphate | chloroplast | 5.4.2.8 | - | -
R01818_REV: D-mannose 6-phosphate 1,6-phosphomutase (reversible) | D-Mannose 1-phosphate + 0.447846 prot_standard -> 2 H+, proton + D-Mannose 6-phosphate | chloroplast | 5.4.2.8 | - | -
R01015: D-glyceraldehyde-3-phosphate aldose-ketose-isomerase | Glyceraldehyde 3-phosphate + 0.00227774 prot_G00527 -> glycerone phosphate | chloroplast | 5.3.1.1 | ATYo_0_2G20830 | -
R01015_REV: D-glyceraldehyde-3-phosphate aldose-ketose-isomerase (reversible) | glycerone phosphate + 0.00711163 prot_G00527 -> Glyceraldehyde 3-phosphate | chloroplast | 5.3.1.1 | ATYo_0_2G20830 | -

Genes: ATYo_0_2G21980, ATYo_0_5G60240, At1g66430, At5g66280, ATYo_0_2G20830